A KEGG organism pathway
Organism: Bacillus rugosus (Prokaryotes > Bacteria > Bacilli > Bacillus)
Derived from the reference map by orthology, which does not show that the pathway is active here.

## Reaction sequence 1
1. Nitrate => Nitrite. Nitrite + Acceptor + H2O <=> Nitrate + Reduced acceptor (R00798, EC 1.7.99.-). Catalysed by nitrate reductase / nitrite oxidoreductase, alpha subunit: M0696_18960; nitrate reductase / nitrite oxidoreductase, beta subunit: narH (M0696_18955); assimilatory nitrate reductase catalytic subunit: nasC (M0696_01900); nitrate reductase gamma subunit: narI (M0696_18945).
2. Nitrite => Ammonia. Ammonia + 3 NAD+ + 2 H2O <=> Nitrite + 3 NADH + 3 H+ (R00787, EC 1.7.1.4). Catalysed by nitrite reductase [NAD(P)H] small subunit: nirD (M0696_01890); nitrite reductase [NAD(P)H] large subunit: nasD (M0696_01895), nirB (M0696_01905). Alternatively: Ammonia + 3 NADP+ + 2 H2O <=> Nitrite + 3 NADPH + 3 H+ (R00789, EC 1.7.1.4). Catalysed by nitrite reductase [NAD(P)H] small subunit: nirD; nitrite reductase [NAD(P)H] large subunit: nasD, nirB.

## Further reactions
* Nitrate => Nitrite. Nitrate + Hydroquinone <=> Nitrite + Quinone + H2O (R09497, EC 1.7.5.1). Catalysed by nitrate reductase / nitrite oxidoreductase, alpha subunit: M0696_18960; nitrate reductase / nitrite oxidoreductase, beta subunit: narH; nitrate reductase gamma subunit: narI.

The pathway described above: Nitrogen cycle - Bacillus rugosus
KEGG pathway bry01310
Class: Pathway map

This map is essentially the same as map00910 Nitrogen metabolism, but an emphasis here is how chemical compounds are transformed as a biogeochemical cycle and how different microorganisms are involved in specific transformation processes represented by KEGG module M numbers. They include: nitrogen fixation of converting atmospheric nitrogen to ammonia by diazotrophs, such as Rhizobium and Klebsiella, nitrification or oxidation of ammonia to nitrite and nitrate by denitrifying bacteria, such as Nitrosospira, denitrification or reduction of nitrate ultimately to molecular nitrogen by denitrifying bacteria, such as Pseudomonas, dissimilatory nitrate reduction from nitrate to ammonia by many bacteria including Enterobacteria, and annamox or anaerobic ammonium oxidation for conversion of nitrite and ammonium ion directly to molecular nitrogen by certain Planctomycetota. In the nitrogen cycle, eukaryotes are involved only in the energy-consuming assimilatory nitrate reduction. More details of organism groups responsible for each transformation step can be viewed from Taxonomy mapping.

## Modules complete in this genome
* Assimilatory nitrate reduction, nitrate => ammonia (M00531)
